Microbial metabolism in diverse environments - Salmonella enterica subsp. enterica serovar Typhi CT18 (part 2 of 2)
KEGG pathway sty01120
Organism: Salmonella enterica subsp. enterica serovar Typhi CT18 (Prokaryotes > Bacteria > Enterobacteria > Salmonella)
Derived from the reference map by orthology, which does not show that the pathway is active here.

## Further reactions
* L-Glutamate <=> 2-Oxoglutarate. L-Glutamate + NAD+ + H2O <=> 2-Oxoglutarate + Ammonia + NADH + H+ (R00243, EC 1.4.1.3). Catalysed by glutamate dehydrogenase (NAD(P)+): gdhA.
* 2-Oxoglutarate <=> Succinyl-CoA. 2-Oxoglutarate + CoA + NAD+ <=> Succinyl-CoA + CO2 + NADH + H+ (R08549, EC 1.2.1.105). Catalysed by 2-oxoglutarate dehydrogenase E1 component: sucA (STY0779); dihydrolipoyl dehydrogenase: lpdA; 2-oxoglutarate dehydrogenase E2 component (dihydrolipoamide succinyltransferase): sucB (STY0780).
* 4-Aminobutanoate <=> Succinate semialdehyde. 4-Aminobutanoate + 2-Oxoglutarate <=> Succinate semialdehyde + L-Glutamate (R01648, EC 2.6.1.19). Catalysed by 4-aminobutyrate aminotransferase / (S)-3-amino-2-methylpropionate transaminase / 5-aminovalerate transaminase: gabT.
* L-Glutamate <=> L-Glutamyl-tRNA(Glu). tRNA(Glu) + L-Glutamate + ATP <=> L-Glutamyl-tRNA(Glu) + Diphosphate + AMP (R05578, EC 6.1.1.17). Catalysed by glutamyl-tRNA synthetase: gltX (STY2654).
* L-Glutamyl-tRNA(Glu) <=> (S)-4-Amino-5-oxopentanoate. L-Glutamyl-tRNA(Glu) + NADPH + H+ <=> (S)-4-Amino-5-oxopentanoate + tRNA(Glu) + NADP+ (R04109, EC 1.2.1.70). Catalysed by glutamyl-tRNA reductase: hemA (STY1902).
* (S)-4-Amino-5-oxopentanoate <=> 5-Aminolevulinate. 5-Aminolevulinate <=> (S)-4-Amino-5-oxopentanoate (R02272, EC 5.4.3.8). Catalysed by glutamate-1-semialdehyde 2,1-aminomutase: hemL (STY0223).
* 5-Aminolevulinate <=> Porphobilinogen. 2 5-Aminolevulinate <=> Porphobilinogen + 2 H2O (R00036, EC 4.2.1.24). Catalysed by porphobilinogen synthase: hemB (STY0404).
* Porphobilinogen <=> Hydroxymethylbilane. 4 Porphobilinogen + H2O <=> Hydroxymethylbilane + 4 Ammonia (R00084, EC 2.5.1.61). Catalysed by hydroxymethylbilane synthase: hemC (STY3621).
* Hydroxymethylbilane <=> Uroporphyrinogen III. Hydroxymethylbilane <=> Uroporphyrinogen III + H2O (R03165, EC 4.2.1.75). Catalysed by uroporphyrinogen-III synthase: hemD (STY3622).
* Uroporphyrinogen III <=> Precorrin 2. 2 S-Adenosyl-L-methionine + Uroporphyrinogen III <=> 2 S-Adenosyl-L-homocysteine + Precorrin 2 (R03194, EC 2.1.1.107). Catalysed by uroporphyrin-III C-methyltransferase / precorrin-2 dehydrogenase / sirohydrochlorin ferrochelatase: cysG (STY4319); uroporphyrin-III C-methyltransferase: hemX (STY3623).
* Precorrin 2 <=> Sirohydrochlorin. Precorrin 2 + NAD+ <=> Sirohydrochlorin + NADH + H+ (R03947, EC 1.3.1.76). Catalysed by uroporphyrin-III C-methyltransferase / precorrin-2 dehydrogenase / sirohydrochlorin ferrochelatase: cysG.
* Isocitrate <=> Glyoxylate. Isocitrate <=> Succinate + Glyoxylate (R00479, EC 4.1.3.1). Catalysed by isocitrate/methylisocitrate lyase: aceA.
* 3-Phospho-D-glycerate <=> 3-Phosphonooxypyruvate. 3-Phospho-D-glycerate + NAD+ <=> 3-Phosphonooxypyruvate + NADH + H+ (R01513, EC 1.1.1.95). Catalysed by D-3-phosphoglycerate dehydrogenase / 2-oxoglutarate reductase: serA (STY3218).
* Glycerone phosphate <=> Methylglyoxal. Glycerone phosphate <=> Methylglyoxal + Orthophosphate (R01016, EC 4.2.3.3). Catalysed by methylglyoxal synthase: mgsA (STY1098).
* D-Ribose 5-phosphate <=> 5-Phospho-alpha-D-ribose 1-diphosphate. ATP + D-Ribose 5-phosphate <=> AMP + 5-Phospho-alpha-D-ribose 1-diphosphate (R01049, EC 2.7.6.1). Catalysed by ribose-phosphate pyrophosphokinase: prsA (STY1906).
* Glutaconyl-1-CoA <=> Crotonoyl-CoA. Glutaconyl-1-CoA <=> Crotonoyl-CoA + CO2 (R03028, EC 1.3.8.6, 7.2.4.5). Catalysed by carboxybiotin decarboxylase: oadB (STY0063), oadB (STY3531).
* L-Serine <=> O-Acetyl-L-serine. L-Serine + Acetyl-CoA <=> O-Acetyl-L-serine + CoA (R00586, EC 2.3.1.30). Catalysed by serine O-acetyltransferase: cysE (STY4096).
* Hydrogen sulfide + O-Acetyl-L-serine <=> Acetate + L-Cysteine. O-Acetyl-L-serine + Hydrogen sulfide <=> L-Cysteine + Acetate (R00897, EC 2.5.1.47). Catalysed by cysteine synthase: STY0501, cysK (STY2666).
* L-Serine <=> 5,10-Methylenetetrahydromethanopterin. L-Serine + 5,6,7,8-Tetrahydromethanopterin <=> 5,10-Methylenetetrahydromethanopterin + Glycine + H2O (R09099, EC 2.1.2.1). Catalysed by glycine hydroxymethyltransferase: glyA, STY3764.
* 2-Phospho-D-glycerate <=> 3-Phospho-D-glycerate (R01518, EC 5.4.2.11, 5.4.2.12). Catalysed by 2,3-bisphosphoglycerate-dependent phosphoglycerate mutase: gpmA (STY0804); 2,3-bisphosphoglycerate-independent phosphoglycerate mutase: STY4091; 2,3-bisphosphoglycerate-dependent phosphoglycerate mutase: gpmB (STY4932).
* alpha-D-Glucose 6-phosphate <=> beta-D-Fructose 6-phosphate (R02740, EC 5.3.1.9). Catalysed by glucose-6-phosphate isomerase: pgi.
* 4-Maleylacetoacetate <=> 4-Fumarylacetoacetate (R03181, EC 5.2.1.2). Catalysed by maleylacetoacetate isomerase: STY2406.
* 2,5-Dihydroxybenzoate <=> Maleylpyruvate. 2,5-Dihydroxybenzoate + Oxygen <=> Maleylpyruvate (R02656, EC 1.13.11.4). Catalysed by gentisate 1,2-dioxygenase: STY2408.
* 3-Fumarylpyruvate <=> Fumarate + Pyruvate. 3-Fumarylpyruvate + H2O <=> Fumarate + Pyruvate (R01085, EC 3.7.1.20). Catalysed by fumarylpyruvate hydrolase: STY2407.
* 4-Hydroxybenzoate <=> Phenol. 4-Hydroxybenzoate <=> Phenol + CO2 (R01238, EC 4.1.1.61). Catalysed by vanillate/4-hydroxybenzoate decarboxylase subunit C: STY3047; flavin prenyltransferase: ubiX (STY2586), STY3046; vanillate/4-hydroxybenzoate decarboxylase subunit D: STY3048.
* Formate <=> CO2. Formate + NAD+ <=> H+ + CO2 + NADH (R00519, EC 1.17.1.9). Catalysed by formate dehydrogenase major subunit: fdoG (STY3839); formate dehydrogenase iron-sulfur subunit: fdoH (STY3841); formate dehydrogenase subunit gamma: fdoI (STY3842).
* 3-Hydroxybenzoate <=> 2,5-Dihydroxybenzoate. 3-Hydroxybenzoate + Oxygen + NADH + H+ <=> 2,5-Dihydroxybenzoate + NAD+ + H2O (R02589, EC 1.14.13.24). Catalysed by 3-hydroxybenzoate 6-monooxygenase: STY2405.
* S-Formylglutathione <=> Formate. S-Formylglutathione + H2O <=> Formate + Glutathione (R00527, EC 3.1.2.12). Catalysed by S-formylglutathione hydrolase: yeiG (STY2428).
* D-Gluconic acid <=> 6-Phospho-D-gluconate. ATP + D-Gluconic acid <=> ADP + 6-Phospho-D-gluconate (R01737, EC 2.7.1.12). Catalysed by gluconokinase: gntK (STY4269).
* D-Gluconic acid <=> 2-Keto-D-gluconic acid. D-Gluconic acid + NADP+ <=> 2-Keto-D-gluconic acid + NADPH + H+ (R01739, EC 1.1.1.215). Catalysed by glyoxylate/hydroxypyruvate/2-ketogluconate reductase: yiaE.
* 2-Dehydro-3-deoxy-D-gluconate <=> (4S)-4,6-Dihydroxy-2,5-dioxohexanoate. 2-Dehydro-3-deoxy-D-gluconate + NAD+ <=> (4S)-4,6-Dihydroxy-2,5-dioxohexanoate + NADH + H+ (R01542, EC 1.1.1.127). Catalysed by 2-dehydro-3-deoxy-D-gluconate 5-dehydrogenase: kduD (STY3162).
* L-Aspartate 4-semialdehyde <=> (2S,4S)-4-Hydroxy-2,3,4,5-tetrahydrodipicolinate. L-Aspartate 4-semialdehyde + Pyruvate <=> (2S,4S)-4-Hydroxy-2,3,4,5-tetrahydrodipicolinate + H2O (R10147, EC 4.3.3.7). Catalysed by 4-hydroxy-tetrahydrodipicolinate synthase: dapA (STY2727).
* 2-Oxohept-3-enedioate <=> 2,4-Dihydroxyhept-2-enedioate. 2-Oxohept-3-enedioate + H2O <=> 2,4-Dihydroxyhept-2-enedioate (R04132, EC 4.2.1.-). Catalysed by 2-oxo-hept-3-ene-1,7-dioate hydratase: hpcG (STY1139).
* 3-Hydroxypimeloyl-CoA <=> 3-Oxopimeloyl-CoA. 3-Hydroxypimeloyl-CoA + NAD+ <=> 3-Oxopimeloyl-CoA + NADH + H+ (R05305, EC 1.1.1.35). Catalysed by 3-hydroxyacyl-CoA dehydrogenase / enoyl-CoA hydratase / 3-hydroxybutyryl-CoA epimerase: STY2620; 3-hydroxyacyl-CoA dehydrogenase / enoyl-CoA hydratase / 3-hydroxybutyryl-CoA epimerase / enoyl-CoA isomerase: fadB.
* 3-Oxopimeloyl-CoA <=> Glutaryl-CoA. 3-Oxopimeloyl-CoA + CoA <=> Glutaryl-CoA + Acetyl-CoA (R05586, EC 2.3.1.16). Catalysed by acetyl-CoA acyltransferase: STY2621, fadA.
* 5-Hydroxyisourate <=> 5-Hydroxy-2-oxo-4-ureido-2,5-dihydro-1H-imidazole-5-carboxylate. 5-Hydroxyisourate + H2O <=> 5-Hydroxy-2-oxo-4-ureido-2,5-dihydro-1H-imidazole-5-carboxylate (R06601, EC 3.5.2.17). Catalysed by 5-hydroxyisourate hydrolase: STY1129.
* (S)-Allantoin <=> Allantoate. (S)-Allantoin + H2O <=> Allantoate (R02425, EC 3.5.2.5). Catalysed by allantoinase: allB (STY0571).
* Ammonia <=> L-Glutamine. ATP + L-Glutamate + Ammonia <=> ADP + Orthophosphate + L-Glutamine (R00253, EC 6.3.1.2). Catalysed by glutamine synthetase: glnA (STY3874).
* (S)-Ureidoglycolate <=> Oxalureate. (S)-Ureidoglycolate + NAD+ <=> Oxalureate + NADH + H+ (R02935, EC 1.1.1.350). Catalysed by ureidoglycolate dehydrogenase (NAD+): allD (STY0576).
* (S)-Ureidoglycolate <=> Oxalureate. (S)-Ureidoglycolate + NADP+ <=> Oxalureate + NADPH + H+ (R02936, EC 1.1.1.154). Catalysed by ureidoglycolate dehydrogenase (NAD+): allD.
* Allantoate <=> (S)-Ureidoglycine. Allantoate + H2O <=> (S)-Ureidoglycine + Ammonia + CO2 (R02423, EC 3.5.3.9). Catalysed by allantoate deiminase: allC (STY0575).
* (S)-Ureidoglycine <=> (S)-Ureidoglycolate. (S)-Ureidoglycine + H2O <=> (S)-Ureidoglycolate + Ammonia (R05554, EC 3.5.3.26). Catalysed by (S)-ureidoglycine aminohydrolase: STY0574.
* Dimethyl sulfide <=> Dimethyl sulfoxide. Dimethyl sulfide + Menaquinone + H2O <=> Dimethyl sulfoxide + Menaquinol (R09501, EC 1.8.5.3). Catalysed by anaerobic dimethyl sulfoxide reductase subunit A: dmsA (STY0962); anaerobic dimethyl sulfoxide reductase subunit B: dmsB (STY0963), dmsB (STY1567); anaerobic dimethyl sulfoxide reductase subunit C: dmsC (STY0964), dmsC (STY4508).
* 3'-Phosphoadenylyl sulfate <=> Adenylyl sulfate. 3'-Phosphoadenylyl sulfate + H2O <=> Adenylyl sulfate + Orthophosphate (R00508, EC 3.1.3.7). Catalysed by 3'(2'), 5'-bisphosphate nucleotidase: cysQ (STY4762).
* O-Succinyl-L-homoserine + Hydrogen sulfide <=> L-Homocysteine + Succinate (R01288, EC 2.5.1.48). Catalysed by cystathionine gamma-synthase: metB (STY3769).
* Hydrogen sulfide <=> Sulfite. Sulfite + 3 NADH + 3 H+ <=> Hydrogen sulfide + 3 NAD+ + 3 H2O (R10146). Catalysed by anaerobic sulfite reductase subunit C: asrC; anaerobic sulfite reductase subunit A: asrA; anaerobic sulfite reductase subunit B: asrB.
* Thiosulfate <=> Sulfite. Thiosulfate + Cyanide ion <=> Sulfite + Thiocyanate (R01931, EC 2.8.1.1). Catalysed by thiosulfate/3-mercaptopyruvate sulfurtransferase: sseA (STY2779); thiosulfate sulfurtransferase: glpE (STY4278); thiosulfate sulfurtransferase: pspE (STY1375).
* Thiosulfate <=> Hydrogen sulfide. Thiosulfate + Menaquinol <=> Sulfite + Hydrogen sulfide + Menaquinone (R10149, EC 1.8.5.5). Catalysed by thiosulfate reductase / polysulfide reductase chain A: phsA (STY2271); thiosulfate reductase electron transport protein: phsB (STY2270); thiosulfate reductase cytochrome b subunit: phsC (STY2269).
* Thiosulfate <=> Tetrathionate. Tetrathionate + 2 e- <=> 2 Thiosulfate (R10150). Catalysed by tetrathionate reductase subunit A: ttrA (STY1738); tetrathionate reductase subunit B: ttrB (STY1736); tetrathionate reductase subunit C: ttrC (STY1737).
* Carbamoyl phosphate <=> Ammonia + CO2. ATP + Ammonia + HCO3- <=> ADP + Carbamoyl phosphate + H2O (R00150, EC 2.7.2.2). Catalysed by carbamate kinase: arcC (STY0580), STY4804.
* D-Glucose 1-phosphate <=> UDP-glucose. UTP + D-Glucose 1-phosphate <=> Diphosphate + UDP-glucose (R00289, EC 2.7.7.9). Catalysed by UTP--glucose-1-phosphate uridylyltransferase: galU (STY1298), galF (STY2308).
* UDP-glucose <=> UDP-glucuronate. UDP-glucose + H2O + 2 NAD+ <=> UDP-glucuronate + 2 NADH + 2 H+ (R00286, EC 1.1.1.22). Catalysed by UDPglucose 6-dehydrogenase: ugd (STY2289).
* O-Phospho-L-serine <=> L-Serine. O-Phospho-L-serine + H2O <=> L-Serine + Orthophosphate (R00582, EC 3.1.3.3). Catalysed by phosphoserine phosphatase: serB (STY4925).
* (R)-Lactate <=> Pyruvate. (R)-Lactate + NAD+ <=> Pyruvate + NADH + H+ (R00704, EC 1.1.1.28). Catalysed by D-lactate dehydrogenase (quinone): dld (STY2397); D-lactate dehydrogenase: ldhA (STY1422).
* Ethanol <=> Acetaldehyde. Ethanol + NAD+ <=> Acetaldehyde + NADH + H+ (R00754, EC 1.1.1.1). Catalysed by alcohol dehydrogenase: STY3830; alcohol dehydrogenase: eutG (STY2698); acetaldehyde dehydrogenase / alcohol dehydrogenase: adh; alcohol dehydrogenase, propanol-preferring: adhP (STY1493).
* D-Fructose 1-phosphate <=> Glycerone phosphate. D-Fructose 1-phosphate <=> Glycerone phosphate + D-Glyceraldehyde (R02568, EC 4.1.2.13). Catalysed by fructose-bisphosphate aldolase, class II: fba; fructose-bisphosphate aldolase, class I: fbaB.
* D-Glucose 1-phosphate <=> alpha-D-Glucose. D-Glucose 1-phosphate + H2O <=> alpha-D-Glucose + Orthophosphate (R00947, EC 3.1.3.10). Catalysed by glucose-1-phosphatase: agp (STY1153); glucose-1-phosphatase: yihX (STY3852).
* alpha-D-Glucose <=> beta-D-Glucose (R01602, EC 5.1.3.3). Catalysed by aldose 1-epimerase: galM (STY0806), STY3858.
* beta-D-Glucose <=> beta-D-Glucose 6-phosphate. ATP + beta-D-Glucose <=> ADP + beta-D-Glucose 6-phosphate (R01600, EC 2.7.1.2). Catalysed by glucokinase: glk (STY2644).
* alpha-D-Glucose <=> alpha-D-Glucose 6-phosphate. ATP + alpha-D-Glucose <=> ADP + alpha-D-Glucose 6-phosphate (R01786, EC 2.7.1.2). Catalysed by glucokinase: glk.
* D-Glucose 1-phosphate <=> alpha-D-Glucose 6-phosphate (R00959, EC 5.4.2.2). Catalysed by phosphoglucomutase: pgm (STY0736).
* Butanal <=> Butanoyl-CoA. Butanal + CoA + NAD+ <=> Butanoyl-CoA + NADH + H+ (R01172, EC 1.2.1.10). Catalysed by acetaldehyde dehydrogenase / alcohol dehydrogenase: adh.
* Benzoyl phosphate <=> Benzoate. Benzoyl phosphate + H2O <=> Benzoate + Orthophosphate (R01421, EC 3.6.1.7). Catalysed by acylphosphatase: STY1110.
* D-Glucuronate <=> D-Fructuronate (R01482, EC 5.3.1.12). Catalysed by glucuronate isomerase: uxaC.
* Pyridoxamine <=> Pyridoxal. Pyridoxamine + H2O + Oxygen <=> Pyridoxal + Ammonia + Hydrogen peroxide (R01710, EC 1.4.3.5). Catalysed by pyridoxamine 5'-phosphate oxidase: pdxH (STY1674).
* Pyridoxine <=> Pyridoxal. Pyridoxine + Oxygen <=> Pyridoxal + Hydrogen peroxide (R01711, EC 1.4.3.5). Catalysed by pyridoxamine 5'-phosphate oxidase: pdxH.
* L-Homoserine <=> O-Phospho-L-homoserine. ATP + L-Homoserine <=> ADP + O-Phospho-L-homoserine (R01771, EC 2.7.1.39). Catalysed by homoserine kinase: thrB (STY0003).
* O-Phospho-L-homoserine <=> L-Threonine. O-Phospho-L-homoserine + H2O <=> L-Threonine + Orthophosphate (R01466, EC 4.2.3.1). Catalysed by threonine synthase: thrC (STY0004).
* L-Threonine <=> Glycine. L-Threonine <=> Glycine + Acetaldehyde (R00751, EC 4.1.2.48). Catalysed by threonine aldolase: ybjU (STY0930).
* L-Homoserine <=> L-Aspartate 4-semialdehyde. L-Homoserine + NAD+ <=> L-Aspartate 4-semialdehyde + NADH + H+ (R01773, EC 1.1.1.3). Catalysed by bifunctional aspartokinase / homoserine dehydrogenase 1: thrA; bifunctional aspartokinase / homoserine dehydrogenase 2: metL.
* L-Homoserine <=> L-Aspartate 4-semialdehyde. L-Homoserine + NADP+ <=> L-Aspartate 4-semialdehyde + NADPH + H+ (R01775, EC 1.1.1.3). Catalysed by bifunctional aspartokinase / homoserine dehydrogenase 1: thrA; bifunctional aspartokinase / homoserine dehydrogenase 2: metL.
* L-Homoserine <=> O-Succinyl-L-homoserine. Succinyl-CoA + L-Homoserine <=> CoA + O-Succinyl-L-homoserine (R01777, EC 2.3.1.46). Catalysed by homoserine O-succinyltransferase/O-acetyltransferase: metA (STY4400).
* Pectin <=> Pectate. Pectin + n H2O <=> n Methanol + Pectate (R02362, EC 3.1.1.11). Catalysed by pectinesterase: ybhC (STY0819).
* L-Rhamnose <=> L-Rhamnulose (R02437, EC 5.3.1.14). Catalysed by L-rhamnose isomerase: rhaA (STY3827).
* L-Rhamnulose <=> L-Rhamnulose 1-phosphate. ATP + L-Rhamnulose <=> ADP + L-Rhamnulose 1-phosphate (R03014, EC 2.7.1.5). Catalysed by rhamnulokinase: rhaB (STY3826).
* L-Rhamnonate <=> 2-Dehydro-3-deoxy-L-rhamnonate. L-Rhamnonate <=> 2-Dehydro-3-deoxy-L-rhamnonate + H2O (R03774, EC 4.2.1.90). Catalysed by L-rhamnonate dehydratase: STY2521.
* 2-Dehydro-3-deoxy-L-rhamnonate <=> (S)-Lactaldehyde. 2-Dehydro-3-deoxy-L-rhamnonate <=> (S)-Lactaldehyde + Pyruvate (R02261, EC 4.1.2.53). Catalysed by 2-dehydro-3-deoxy-L-rhamnonate aldolase: STY2519.
* D-Mannonate <=> D-Fructuronate. D-Mannonate + NAD+ <=> D-Fructuronate + NADH + H+ (R02454, EC 1.1.1.57). Catalysed by fructuronate reductase: STY1553, uxuB (STY3307).
* Trimethylamine N-oxide <=> Trimethylamine. Trimethylamine + 2 Ferricytochrome c + H2O <=> Trimethylamine N-oxide + 2 Ferrocytochrome c + 2 H+ (R02560, EC 1.7.2.3). Catalysed by trimethylamine-N-oxide reductase (cytochrome c): torA (STY3956).
* 4-Hydroxyphenylacetate <=> 3,4-Dihydroxyphenylacetate. 4-Hydroxyphenylacetate + Oxygen + NADH + H+ <=> 3,4-Dihydroxyphenylacetate + NAD+ + H2O (R02698, EC 1.14.14.9). Catalysed by 4-hydroxyphenylacetate 3-monooxygenase: hpaB (STY1131); flavin reductase (NADH): hpaC (STY1130).
* N-Succinyl-LL-2,6-diaminoheptanedioate <=> LL-2,6-Diaminoheptanedioate. N-Succinyl-LL-2,6-diaminoheptanedioate + H2O <=> Succinate + LL-2,6-Diaminoheptanedioate (R02734, EC 3.5.1.18). Catalysed by succinyl-diaminopimelate desuccinylase: dapE (STY2721).
* LL-2,6-Diaminoheptanedioate <=> meso-2,6-Diaminoheptanedioate (R02735, EC 5.1.1.7). Catalysed by diaminopimelate epimerase: dapF (STY3612).
* meso-2,6-Diaminoheptanedioate <=> L-Lysine. meso-2,6-Diaminoheptanedioate <=> L-Lysine + CO2 (R00451, EC 4.1.1.20). Catalysed by diaminopimelate decarboxylase: lysA (STY3157).
* Oxamate + Carbamoyl phosphate <=> Oxalureate. Carbamoyl phosphate + Oxamate <=> Orthophosphate + Oxalureate (R02937, EC 2.1.3.5). Catalysed by oxamate carbamoyltransferase subunit AllF: fdrA (STY0577).
* L-Fucose <=> L-Fuculose (R03163, EC 5.3.1.25, 5.3.1.3). Catalysed by L-fucose/D-arabinose isomerase: fucI (STY3116).
* L-Fuculose <=> L-Fuculose 1-phosphate. ATP + L-Fuculose <=> ADP + L-Fuculose 1-phosphate (R03241, EC 2.7.1.51). Catalysed by L-fuculokinase: fucK (STY3117).
* L-Fuculose 1-phosphate <=> (S)-Lactaldehyde + Glycerone phosphate. L-Fuculose 1-phosphate <=> Glycerone phosphate + (S)-Lactaldehyde (R02262, EC 4.1.2.17). Catalysed by L-fuculose-phosphate aldolase: fucA (STY3113).
* D-Fructose <=> D-Fructose 1-phosphate. Protein N(pi)-phospho-L-histidine + D-Fructose <=> Protein histidine + D-Fructose 1-phosphate (R03232, EC 2.7.1.202). Catalysed by fructose PTS system EIIBC or EIIC component: fruA (STY2439), STY3437, STY3925.
* 7-Methyl-3-oxo-6-octenoyl-CoA <=> 5-Methylhex-4-enoyl-CoA + Acetyl-CoA. 7-Methyl-3-oxo-6-octenoyl-CoA + CoA <=> 5-Methylhex-4-enoyl-CoA + Acetyl-CoA (R08091, EC 2.3.1.16). Catalysed by acetyl-CoA acyltransferase: STY2621, fadA.
* (2E)-5-Methylhexa-2,4-dienoyl-CoA <=> 3-Hydroxy-5-methylhex-4-enoyl-CoA. (2E)-5-Methylhexa-2,4-dienoyl-CoA + H2O <=> 3-Hydroxy-5-methylhex-4-enoyl-CoA (R08093, EC 4.2.1.17). Catalysed by 3-hydroxyacyl-CoA dehydrogenase / enoyl-CoA hydratase / 3-hydroxybutyryl-CoA epimerase: STY2620; 3-hydroxyacyl-CoA dehydrogenase / enoyl-CoA hydratase / 3-hydroxybutyryl-CoA epimerase / enoyl-CoA isomerase: fadB.
* 3-Hydroxy-5-methylhex-4-enoyl-CoA <=> 5-Methyl-3-oxo-4-hexenoyl-CoA. 3-Hydroxy-5-methylhex-4-enoyl-CoA + NAD+ <=> 5-Methyl-3-oxo-4-hexenoyl-CoA + NADH + H+ (R08094, EC 1.1.1.35). Catalysed by 3-hydroxyacyl-CoA dehydrogenase / enoyl-CoA hydratase / 3-hydroxybutyryl-CoA epimerase: STY2620; 3-hydroxyacyl-CoA dehydrogenase / enoyl-CoA hydratase / 3-hydroxybutyryl-CoA epimerase / enoyl-CoA isomerase: fadB.
* 5-Methyl-3-oxo-4-hexenoyl-CoA <=> 3-Methylcrotonyl-CoA. 5-Methyl-3-oxo-4-hexenoyl-CoA + CoA <=> 3-Methylcrotonyl-CoA + Acetyl-CoA (R08095, EC 2.3.1.16). Catalysed by acetyl-CoA acyltransferase: STY2621, fadA.
* 2-Aminoethylphosphonate <=> Phosphonoacetaldehyde. 2-Aminoethylphosphonate + Pyruvate <=> Phosphonoacetaldehyde + L-Alanine (R04152, EC 2.6.1.37). Catalysed by 2-aminoethylphosphonate-pyruvate transaminase: phnW (STY0470).
* O-Phospho-L-serine <=> 3-Phosphonooxypyruvate. O-Phospho-L-serine + 2-Oxoglutarate <=> 3-Phosphonooxypyruvate + L-Glutamate (R04173, EC 2.6.1.52). Catalysed by phosphoserine aminotransferase: serC (STY0977).
* 2,3,4,5-Tetrahydrodipicolinate <=> (2S,4S)-4-Hydroxy-2,3,4,5-tetrahydrodipicolinate. 2,3,4,5-Tetrahydrodipicolinate + NAD+ + H2O <=> (2S,4S)-4-Hydroxy-2,3,4,5-tetrahydrodipicolinate + NADH + H+ (R04198, EC 1.17.1.8). Catalysed by 4-hydroxy-tetrahydrodipicolinate reductase: dapB (STY0073).
* 2,3,4,5-Tetrahydrodipicolinate <=> (2S,4S)-4-Hydroxy-2,3,4,5-tetrahydrodipicolinate. 2,3,4,5-Tetrahydrodipicolinate + NADP+ + H2O <=> (2S,4S)-4-Hydroxy-2,3,4,5-tetrahydrodipicolinate + NADPH + H+ (R04199, EC 1.17.1.8). Catalysed by 4-hydroxy-tetrahydrodipicolinate reductase: dapB.
* Protoanemonin <=> cis-Acetylacrylate. Protoanemonin + H2O <=> cis-Acetylacrylate (R05510, EC 3.1.1.45). Catalysed by carboxymethylenebutenolidase: ysgA (STY3592).
* 2,3,4,5-Tetrahydrodipicolinate <=> N-Succinyl-2-L-amino-6-oxoheptanedioate. Succinyl-CoA + 2,3,4,5-Tetrahydrodipicolinate + H2O <=> CoA + N-Succinyl-2-L-amino-6-oxoheptanedioate (R04365, EC 2.3.1.117). Catalysed by 2,3,4,5-tetrahydropyridine-2,6-dicarboxylate N-succinyltransferase: dapD (STY0236).
* N-Succinyl-LL-2,6-diaminoheptanedioate <=> N-Succinyl-2-L-amino-6-oxoheptanedioate. N-Succinyl-LL-2,6-diaminoheptanedioate + 2-Oxoglutarate <=> N-Succinyl-2-L-amino-6-oxoheptanedioate + L-Glutamate (R04475, EC 2.6.1.17). Catalysed by acetylornithine/N-succinyldiaminopimelate aminotransferase: argD (STY4328).
* cis-4-Carboxymethylenebut-2-en-4-olide <=> 2-Maleylacetate. cis-4-Carboxymethylenebut-2-en-4-olide + H2O <=> 2-Maleylacetate (R03893, EC 3.1.1.45). Catalysed by carboxymethylenebutenolidase: ysgA.
* trans-3-Chloro-2-propene-1-ol <=> trans-3-Chloroallyl aldehyde. trans-3-Chloro-2-propene-1-ol + NAD+ <=> trans-3-Chloroallyl aldehyde + NADH + H+ (R05233, EC 1.1.1.1). Catalysed by alcohol dehydrogenase: STY3830; acetaldehyde dehydrogenase / alcohol dehydrogenase: adh; alcohol dehydrogenase, propanol-preferring: adhP.
* cis-3-Chloro-2-propene-1-ol <=> cis-3-Chloroallyl aldehyde. cis-3-Chloro-2-propene-1-ol + NAD+ <=> cis-3-Chloroallyl aldehyde + NADH + H+ (R05234, EC 1.1.1.1). Catalysed by alcohol dehydrogenase: STY3830; acetaldehyde dehydrogenase / alcohol dehydrogenase: adh; alcohol dehydrogenase, propanol-preferring: adhP.
* Phenylacetaldehyde <=> Phenylacetic acid. Phenylacetaldehyde + NAD+ + H2O <=> Phenylacetic acid + NADH + H+ (R02536, EC 1.2.1.39). Catalysed by phenylacetaldehyde dehydrogenase: STY3298.
* Benzoylacetyl-CoA <=> Benzoyl-CoA. Benzoylacetyl-CoA + CoA <=> Benzoyl-CoA + Acetyl-CoA (R05506, EC 2.3.1.16). Catalysed by acetyl-CoA acyltransferase: STY2621, fadA.
* cis-2-Chloro-4-carboxymethylenebut-2-en-1,4-olide <=> 2-Chloromaleylacetate. cis-2-Chloro-4-carboxymethylenebut-2-en-1,4-olide + H2O <=> 2-Chloromaleylacetate (R05511, EC 3.1.1.45). Catalysed by carboxymethylenebutenolidase: ysgA.
* trans-4-Carboxymethylenebut-2-en-4-olide <=> 2-Maleylacetate. trans-4-Carboxymethylenebut-2-en-4-olide + H2O <=> 2-Maleylacetate (R06838, EC 3.1.1.45). Catalysed by carboxymethylenebutenolidase: ysgA.
* D-Mannonate <=> 2-Dehydro-3-deoxy-D-gluconate. D-Mannonate <=> 2-Dehydro-3-deoxy-D-gluconate + H2O (R05606, EC 4.2.1.8). Catalysed by mannonate dehydratase: uxuA (STY3306); mannonate dehydratase: rspA (STY1556).
* 2,5-Dichloro-carboxymethylenebut-2-en-4-olide <=> 2,5-Dichloro-4-oxohex-2-enedioate. 2,5-Dichloro-carboxymethylenebut-2-en-4-olide + H2O <=> 2,5-Dichloro-4-oxohex-2-enedioate (R06835, EC 3.1.1.45). Catalysed by carboxymethylenebutenolidase: ysgA.
* 1-Hydroxymethylnaphthalene <=> 1-Naphthaldehyde. 1-Hydroxymethylnaphthalene + NAD+ <=> 1-Naphthaldehyde + NADH + H+ (R06917, EC 1.1.1.1). Catalysed by alcohol dehydrogenase: STY3830; acetaldehyde dehydrogenase / alcohol dehydrogenase: adh; alcohol dehydrogenase, propanol-preferring: adhP.
* (2-Naphthyl)methanol <=> 2-Naphthaldehyde. (2-Naphthyl)methanol + NAD+ <=> 2-Naphthaldehyde + NADH + H+ (R06927, EC 1.1.1.1). Catalysed by alcohol dehydrogenase: STY3830; acetaldehyde dehydrogenase / alcohol dehydrogenase: adh; alcohol dehydrogenase, propanol-preferring: adhP.
* Trinitrotoluene <=> 4-Hydroxylamino-2,6-dinitrotoluene. Trinitrotoluene + 2 NADPH + 2 H+ <=> 4-Hydroxylamino-2,6-dinitrotoluene + 2 NADP+ + H2O (R08014, EC 1.-.-.-). Catalysed by nitroreductase: nfsA (STY0907); nitroreductase / dihydropteridine reductase: nfnB (STY0620); N-ethylmaleimide reductase: nemA (STY1686).
* 2,4-Diamino-6-nitrotoluene <=> 2,4-Diamino-6-hydroxylaminotoluene (R08034, EC 1.12.99.6). Catalysed by hydrogenase large subunit: STY1914, hybC (STY3318); hydrogenase small subunit: hyaA2 (STY1523), hyb0 (STY3321).
* Trinitrotoluene <=> 4-Hydroxylamino-2,6-dinitrotoluene. Trinitrotoluene + 2 NADH + 2 H+ <=> 4-Hydroxylamino-2,6-dinitrotoluene + 2 NAD+ + H2O (R08017, EC 1.-.-.-). Catalysed by nitroreductase: nfsA; nitroreductase / dihydropteridine reductase: nfnB; N-ethylmaleimide reductase: nemA.
* Trinitrotoluene <=> 2-Hydroxylamino-4,6-dinitrotoluene. Trinitrotoluene + 2 NADH + 2 H+ <=> 2-Hydroxylamino-4,6-dinitrotoluene + 2 NAD+ + H2O (R08042, EC 1.-.-.-). Catalysed by nitroreductase: nfsA; nitroreductase / dihydropteridine reductase: nfnB; N-ethylmaleimide reductase: nemA.
* 5-Fluoromuconolactone <=> 2-Maleylacetate. 5-Fluoromuconolactone + H2O <=> 2-Maleylacetate + Hydrofluoric acid (R08120, EC 3.1.1.45). Catalysed by carboxymethylenebutenolidase: ysgA.
* 4-Fluoromuconolactone <=> 2-Maleylacetate. 4-Fluoromuconolactone + H2O <=> 2-Maleylacetate + Hydrofluoric acid (R08121, EC 3.1.1.45). Catalysed by carboxymethylenebutenolidase: ysgA.
* 2,3,5-Trichlorodienelactone <=> 2,3,5-Trichloromaleylacetate. 2,3,5-Trichlorodienelactone + H2O <=> 2,3,5-Trichloromaleylacetate (R09136, EC 3.1.1.45). Catalysed by carboxymethylenebutenolidase: ysgA.
* 3-Chloro-2-methyldienelactone <=> 3-Chloro-2-methylmaleylacetate. 3-Chloro-2-methyldienelactone + H2O <=> 3-Chloro-2-methylmaleylacetate (R09220, EC 3.1.1.45). Catalysed by carboxymethylenebutenolidase: ysgA.
* 2-Chloro-5-methyl-cis-dienelactone <=> 2-Chloro-5-methylmaleylacetate. 2-Chloro-5-methyl-cis-dienelactone + H2O <=> 2-Chloro-5-methylmaleylacetate (R09222, EC 3.1.1.45). Catalysed by carboxymethylenebutenolidase: ysgA.
* 2-Amino-2-deoxy-D-gluconate <=> D-Glucosaminate-6-phosphate. 2-Amino-2-deoxy-D-gluconate + Protein N(pi)-phospho-L-histidine <=> D-Glucosaminate-6-phosphate + Protein histidine (R10407, EC 2.7.1.203). Catalysed by D-glucosaminate PTS system EIIA component: STY4013; D-glucosaminate PTS system EIIB component: STY4014; D-glucosaminate PTS system EIIC component: STY4015; D-glucosaminate PTS system EIID component: STY4016.
* D-Glucosaminate-6-phosphate <=> 2-Dehydro-3-deoxy-6-phospho-D-gluconate. D-Glucosaminate-6-phosphate <=> 2-Dehydro-3-deoxy-6-phospho-D-gluconate + Ammonia (R10408, EC 4.3.1.29). Catalysed by D-glucosaminate-6-phosphate ammonia-lyase: STY4017.
* 3,24-Dioxocholest-4-en-26-oyl-CoA <=> 3-Oxochol-4-en-24-oyl-CoA. 3,24-Dioxocholest-4-en-26-oyl-CoA + CoA <=> 3-Oxochol-4-en-24-oyl-CoA + Propanoyl-CoA (R13467, EC 2.3.1.16). Catalysed by acetyl-CoA acyltransferase: STY2621, fadA.
* 3,22-Dioxochol-4-en-24-oyl-CoA <=> 3-Oxopregnene-20-carboxyl-CoA. 3,22-Dioxochol-4-en-24-oyl-CoA + CoA <=> 3-Oxopregnene-20-carboxyl-CoA + Acetyl-CoA (R13471, EC 2.3.1.16). Catalysed by acetyl-CoA acyltransferase: STY2621, fadA.
* 3-[(3aS,4S,5R,7aS)-5-Hydroxy-7a-methyl-1-oxooctahydro-1H-inden-4-yl]-3-oxopropanoyl-CoA <=> (3aS,4S,5R,7aS)-5-Hydroxy-7a-methyl-1-oxooctahydro-1H-indene-4-carboxyl-CoA + Acetyl-CoA. 3-[(3aS,4S,5R,7aS)-5-Hydroxy-7a-methyl-1-oxooctahydro-1H-inden-4-yl]-3-oxopropanoyl-CoA + CoA <=> (3aS,4S,5R,7aS)-5-Hydroxy-7a-methyl-1-oxooctahydro-1H-indene-4-carboxyl-CoA + Acetyl-CoA (R13479, EC 2.3.1.16). Catalysed by acetyl-CoA acyltransferase: STY2621, fadA.
* 9-Carboxy-6-methyl-3,7-dioxononanoyl-CoA <=> 7-Carboxy-4-methyl-5-oxoheptanoyl-CoA. 9-Carboxy-6-methyl-3,7-dioxononanoyl-CoA + CoA <=> 7-Carboxy-4-methyl-5-oxoheptanoyl-CoA + Acetyl-CoA (R13483, EC 2.3.1.16). Catalysed by acetyl-CoA acyltransferase: STY2621, fadA.

## Other genes on the map
* kduI (STY3163): 5-keto-4-deoxyuronate isomerase [K01815; EC 5.3.1.17]
* fucU (STY3118): L-fucose mutarotase [K02431; EC 5.1.3.29]
* torD (STY3957): chaperone protein TorD [K03533]
* fdx (STY2784): ferredoxin [K04755]

## Modules complete in this genome
* Pentose phosphate pathway (Pentose phosphate cycle) (M00004)
* Pentose phosphate pathway, oxidative phase, glucose-6P => ribulose-5P (M00006)
* Pentose phosphate pathway, non-oxidative phase, fructose-6P => ribose-5P (M00007)
* Entner-Doudoroff pathway, glucose-6P => glyceraldehyde-3P + pyruvate (M00008)
* Assimilatory sulfate reduction, sulfate => H2S (M00176)
* Ascorbate degradation, ascorbate => D-xylulose-5P (M00550)
* Dissimilatory nitrate reduction, nitrate => ammonia (M00530)
* Phosphate acetyltransferase-acetate kinase pathway, acetyl-CoA => acetate (M00579)
* CAM (Crassulacean acid metabolism), dark (M00168)
* Lysine degradation, bacteria, L-lysine => succinate (M00956)
* Methylcitrate cycle (M00982)
